R_intestinalis_L182 (cumbof/muODE): methylaspartate cycle
Organism: an organism or community that the file does not name
20 reactions and 5 genes.

- H2O + NAD + L-Glutamate <-> H+ + NH3 + 2-Oxoglutarate + NADH in the cytosol. L-Glutamate:NAD+ oxidoreductase (deaminating) (EC 1.4.1.3), encoded by LR027880_1_326. KEGG R00243; MetaNetX MNXR100085.
- H2O + Acetyl-CoA + Oxaloacetate -> H+ + CoA + Citrate in the cytosol. acetyl-CoA:oxaloacetate C-acetyltransferase (thioester-hydrolysing) (EC 2.3.3.3, 2.3.3.16, 2.3.3.1), encoded by LR027880_1_1951. KEGG R00351; MetaNetX MNXR96920.
- Citrate <-> Isocitrate in the cytosol. citrate hydroxymutase (EC 4.2.1.3), encoded by LR027880_1_3829. KEGG R01324; MetaNetX MNXR95384.
- NADP + Isocitrate -> CO2 + NADPH + 2-Oxoglutarate in the cytosol. Isocitrate:NADP+ oxidoreductase (decarboxylating) (EC 1.1.1.42), encoded by LR027880_1_1949. KEGG R00267; MetaNetX MNXR100781.
- NADP + Isocitrate <-> H+ + NADPH + Oxalosuccinate in the cytosol. Isocitrate:NADP+ oxidoreductase (decarboxylating) (EC 1.1.1.42), encoded by LR027880_1_1949. KEGG R01899; MetaNetX MNXR105340.
- H+ + Oxalosuccinate -> CO2 + 2-Oxoglutarate in the cytosol. oxalosuccinate carboxy-lyase (2-oxoglutarate-forming) (EC 1.1.1.42), encoded by LR027880_1_1949. KEGG R00268; MetaNetX MNXR105305.
- NADP + D-threo-Isocitric acid <-> H+ + NADPH + Oxalosuccinate in the cytosol. Isocitrate:NADP+ oxidoreductase (EC 1.1.1.42), encoded by LR027880_1_1949.
- NADP + D-erythro-Isocitric acid <-> H+ + NADPH + Oxalosuccinate in the cytosol. Isocitrate:NADP+ oxidoreductase (EC 1.1.1.42), encoded by LR027880_1_1949.
- Isocitrate <-> H2O + cis-Aconitate in the cytosol. isocitrate hydro-lyase (cis-aconitate-forming) (EC 4.2.1.3), encoded by LR027880_1_3829. KEGG R01900; MetaNetX MNXR95387.
- Citrate <-> H2O + cis-Aconitate in the cytosol. citrate hydro-lyase (cis-aconitate-forming) (EC 4.2.1.3), encoded by LR027880_1_3829. KEGG R01325; MetaNetX MNXR95386.
- D-threo-Isocitric acid <-> H2O + cis-Aconitate in the cytosol. isocitrate hydro-lyase (cis-aconitate-forming) (EC 4.2.1.3), encoded by LR027880_1_3829.
- D-erythro-Isocitric acid <-> H2O + cis-Aconitate in the cytosol. isocitrate hydro-lyase (cis-aconitate-forming) (EC 4.2.1.3), encoded by LR027880_1_3829.
- Citrate <-> D-threo-Isocitric acid in the cytosol. citrate hydroxymutase (EC 4.2.1.3), encoded by LR027880_1_3829.
- NADP + D-threo-Isocitric acid -> CO2 + NADPH + 2-Oxoglutarate in the cytosol. Isocitrate:NADP+ oxidoreductase (decarboxylating) (EC 1.1.1.42), encoded by LR027880_1_1949.
- Citrate <-> D-erythro-Isocitric acid in the cytosol. citrate hydroxymutase (EC 4.2.1.3), encoded by LR027880_1_3829.
- NADP + D-erythro-Isocitric acid -> CO2 + NADPH + 2-Oxoglutarate in the cytosol. Isocitrate:NADP+ oxidoreductase (decarboxylating) (EC 1.1.1.42), encoded by LR027880_1_1949.
- ATP + CoA + Succinate <-> Phosphate + ADP + Succinyl-CoA in the cytosol. Succinate:CoA ligase (ADP-forming) (EC 6.2.1.5), no gene assigned. KEGG R00405; MetaNetX MNXR104635.
- ATP + H2CO3 + Propionyl-CoA -> Phosphate + H+ + ADP + D-methylmalonyl-CoA in the cytosol. Propanoyl-CoA:carbon-dioxide ligase (ADP-forming) (EC 6.4.1.3), encoded by LR027880_1_2073. KEGG R01859; MetaNetX MNXR103100.
- H+ + ATP + CoA + Itaconate <-> Phosphate + ADP + Itaconyl-CoA in the cytosol. Itaconate:CoA ligase (ADP-forming) (EC 6.2.1.5), no gene assigned. KEGG R02404; MetaNetX MNXR100884.
- 4 H+ + ATP + H2CO3 + Butyryl-CoA -> Phosphate + ADP + Ethylmalonyl-CoA in the cytosol. butanoyl-CoA:carbon-dioxide ligase (ADP-forming) (EC 6.4.1.3), encoded by LR027880_1_2073. KEGG R08924; MetaNetX MNXR112415.

Genes: LR027880_1_326, LR027880_1_1949, LR027880_1_1951, LR027880_1_3829, LR027880_1_2073